Glyoxylate Metabolism in an organism or community that the file does not name
Subsystem of CP050291 (sDiegoMart/coralme), a genome-scale metabolic model of an organism or community that the file does not name. It holds 4 reactions and 4 genes.
The model file names no subsystems; reactions are grouped by the subsystem or pathway that their identifiers have in BiGG, VMH, KEGG or MetaCyc, so a group may be only a fragment of its pathway.

- ATP + (R)-Glycerate → ADP + H+ + 3-Phospho-D-glycerate in the cytosol. Glycerate kinase (EC 2.7.1.31), encoded by G_PA14_50760 [HAV28_12065].
- H+ + NADH + Glyoxylate → NAD+ + Glycolate in the cytosol. Glycolate dehydrogenase (NAD) (EC 1.1.1.26, 1.1.1.29, 1.1.1.79), encoded by G_PA14_61210 [HAV28_04005].
- H+ + NADPH + Glyoxylate → NADP+ + Glycolate in the cytosol. Glycolate dehydrogenase (NADP) (EC 1.1.1.79, 1.1.1.81), encoded by G_PA14_45030 [HAV28_07885].
- H+ + 2 Glyoxylate → CO2 + 2-Hydroxy-3-oxopropanoate in the cytosol. Glyoxalate carboligase (EC 4.1.1.47), encoded by G_PA14_45000 [HAV28_07900].

Genes: G_PA14_50760, G_PA14_61210, G_PA14_45030, G_PA14_45000